One subsystem of AGORA2 Escherichia coli DEC10B, a genome-scale metabolic model of Escherichia coli DEC10B, version 2.01: 3 reactions and 2 genes.

reaction | equation | compartment | EC | gene rule | PMID
3-oxoadipyl-CoA thiolase | Coenzyme A + 3-Oxoadipyl-CoA → Acetyl-CoA + Succinyl-CoA | cytosol | 2.3.1.174 | - | -
1,2-dihydrodihydroxybenzoate dehydrogenase | cis-1,2-dihydroxycyclohexa-3,5-diene-1-carboxylate + Nicotinamide adenine dinucleotide → Catechol + Carbon dioxide + proton + Nicotinamide adenine dinucleotide - reduced | cytosol | 1.3.1.25 | WP_000347630.1 | -
benzoylformate carboxy-lyase | Benzoylformate + proton ⇌ Benzaldehyde + Carbon dioxide | cytosol | - | BE88_RS14020 | -

Subsystem: Benzoate degradation